Glycerophospholipid metabolism in Haemophilus haemolyticus M21621 (part 2 of 2)
Subsystem of AGORA2 Haemophilus haemolyticus M21621, a genome-scale metabolic model of Haemophilus haemolyticus M21621, version 2.01. It holds 173 reactions and 16 genes.
Reactions are grouped by the subsystem they have in other AGORA2 strains.

reaction | equation | compartment | EC | gene rule | PMID
ACOAAGPATI14: isotetradecanoyl-1-acylglycerol-3-phosphate O-acyltransferase | 1-isotetradecanoyl-sn-glycerol 3-phosphate (12-methyl-tridecanoyl, iso-C14) + fa1coa,Iso-C14:0 CoA Isotetradecanoyl-CoA → CoA + H+ + 1,2-diisotetradecanoyl-sn-glycerol 3-phosphate (12-methyl-tridecanoyl, iso-C14) | cytoplasm | 2.3.1.51 | GGC_RS00630 | -
DASYNI14: isotetradecanoyl-phosphatidate cytidylyltransferase | CTP + H+ + 1,2-diisotetradecanoyl-sn-glycerol 3-phosphate (12-methyl-tridecanoyl, iso-C14) → CDP-1,2-diisotetradecanoylglycerol (12-methyl-tridecanoyl, iso-C14) + Diphosphate | cytoplasm | 2.7.7.41 | GGC_RS05905 | -
PGSAI14: isotetradecanoyl-CDPdiacylglycerolsn-glycerol-3-phosphate 3-phosphatidyltransferase | CDP-1,2-diisotetradecanoylglycerol (12-methyl-tridecanoyl, iso-C14) + Glycerol 3-phosphate → CMP + H+ + Phosphatidylglycerophosphate (12-methyltridecanoyl, iso-C14) | cytoplasm | 2.7.8.5 | GGC_RS00730 | -
PGPPI14: isotetradecanoyl-Phosphatidylglycerophosphate phosphohydrolase | H2O + Phosphatidylglycerophosphate (12-methyltridecanoyl, iso-C14) → Phosphatidylglycerol (12-methyltridecanoyl, iso-C14) + phosphate | cytoplasm | 3.1.3.27 | GGC_RS01270 | -
PSSAI14: isotetradecanoyl-CDPdiacylglycerol-serine O-phosphatidyltransferase | CDP-1,2-diisotetradecanoylglycerol (12-methyl-tridecanoyl, iso-C14) + L-serine → CMP + H+ + Phosphatidylserine (12-methyl-tridecanoyl, iso-C14) | cytoplasm | 2.7.8.8 | GGC_RS08130 | -
PSDI14: isotetradecanoyl-phosphatidylserine decarboxylase | H+ + Phosphatidylserine (12-methyl-tridecanoyl, iso-C14) → CO2 + Phosphatidylethanolamine (12-methyl-tridecanoyl, iso-C14) | cytoplasm | 4.1.1.65 | GGC_RS00880 | -
G3PATI15: isopentadecanoyl-glycerol-3-phosphate O-acyltransferase | Glycerol 3-phosphate + H+ + fa3coa,Iso-C15:0 CoA Isopentadecanoyl-CoA → 1-isopentadecanoyl-sn-glycerol 3-phosphate (13-methyl-tetradecanoyl, iso-C15) + CoA | cytoplasm | 2.3.1.15 | GGC_RS00565 or (GGC_RS00855 and GGC_RS08360) | -
ACOAAGPATI15: isopentadecanoyl-1-acylglycerol-3-phosphate O-acyltransferase | 1-isopentadecanoyl-sn-glycerol 3-phosphate (13-methyl-tetradecanoyl, iso-C15) + fa3coa,Iso-C15:0 CoA Isopentadecanoyl-CoA → CoA + H+ + 1,2-diisopentadecanoyl-sn-glycerol 3-phosphate (13-methyl-tetradecanoyl, iso-C15) | cytoplasm | 2.3.1.51 | GGC_RS00630 | -
DASYNI15: isopentadecanoyl-phosphatidate cytidylyltransferase | CTP + H+ + 1,2-diisopentadecanoyl-sn-glycerol 3-phosphate (13-methyl-tetradecanoyl, iso-C15) → CDP-1,2-diisopentadecanoylglycerol (13-methyl-tetradecanoyl, iso-C15) + Diphosphate | cytoplasm | 2.7.7.41 | GGC_RS05905 | -
PGSAI15: isopentadecanoyl-CDPdiacylglycerolsn-glycerol-3-phosphate 3-phosphatidyltransferase | CDP-1,2-diisopentadecanoylglycerol (13-methyl-tetradecanoyl, iso-C15) + Glycerol 3-phosphate → CMP + H+ + Phosphatidylglycerophosphate (13-methyltetradecanoyl, iso-C15) | cytoplasm | 2.7.8.5 | GGC_RS00730 | -
PGPPI15: isopentadecanoyl-Phosphatidylglycerophosphate phosphohydrolase | H2O + Phosphatidylglycerophosphate (13-methyltetradecanoyl, iso-C15) → Phosphatidylglycerol (13-methyltetradecanoyl, iso-C15) + phosphate | cytoplasm | 3.1.3.27 | GGC_RS01270 | -
PSSAI15: isopentadecanoyl-CDPdiacylglycerol-serine O-phosphatidyltransferase | CDP-1,2-diisopentadecanoylglycerol (13-methyl-tetradecanoyl, iso-C15) + L-serine → CMP + H+ + Phosphatidylserine (13-methyl-tetradecanoyl, iso-C15) | cytoplasm | 2.7.8.8 | GGC_RS08130 | -
PSDI15: isopentadecanoyl-phosphatidylserine decarboxylase | H+ + Phosphatidylserine (13-methyl-tetradecanoyl, iso-C15) → CO2 + Phosphatidylethanolamine (13-methyl-tetradecanoyl, iso-C15) | cytoplasm | 4.1.1.65 | GGC_RS00880 | -
G3PATI16: isohexadecanoyl-glycerol-3-phosphate O-acyltransferase | Glycerol 3-phosphate + H+ + fa6coa,Iso-C16:0 CoA Isohexadecanoyl-CoA → 1-isohexadecanoyl-sn-glycerol 3-phosphate (14-methyl-pentadecanoyl, iso-C16) + CoA | cytoplasm | 2.3.1.15 | GGC_RS00565 or (GGC_RS00855 and GGC_RS08360) | -
ACOAAGPATI16: isohexadecanoyl-1-acylglycerol-3-phosphate O-acyltransferase | 1-isohexadecanoyl-sn-glycerol 3-phosphate (14-methyl-pentadecanoyl, iso-C16) + fa6coa,Iso-C16:0 CoA Isohexadecanoyl-CoA → CoA + H+ + 1,2-diisohexadecanoyl-sn-glycerol 3-phosphate (14-methyl-pentadecanoyl, iso-C16) | cytoplasm | 2.3.1.51 | GGC_RS00630 | -
DASYNI16: isohexadecanoyl-phosphatidate cytidylyltransferase | CTP + H+ + 1,2-diisohexadecanoyl-sn-glycerol 3-phosphate (14-methyl-pentadecanoyl, iso-C16) → CDP-1,2-diisohexadecanoylglycerol (14-methyl-pentadecanoyl, iso-C16) + Diphosphate | cytoplasm | 2.7.7.41 | GGC_RS05905 | -
PGSAI16: isohexadecanoyl-CDPdiacylglycerolsn-glycerol-3-phosphate 3-phosphatidyltransferase | CDP-1,2-diisohexadecanoylglycerol (14-methyl-pentadecanoyl, iso-C16) + Glycerol 3-phosphate → CMP + H+ + Phosphatidylglycerophosphate (14-methylpentadecanoyl, iso-C16) | cytoplasm | 2.7.8.5 | GGC_RS00730 | -
PGPPI16: isohexadecanoyl-Phosphatidylglycerophosphate phosphohydrolase | H2O + Phosphatidylglycerophosphate (14-methylpentadecanoyl, iso-C16) → Phosphatidylglycerol (14-methylpentadecanoyl, iso-C16) + phosphate | cytoplasm | 3.1.3.27 | GGC_RS01270 | -
PSSAI16: isohexadecanoyl-CDPdiacylglycerol-serine O-phosphatidyltransferase | CDP-1,2-diisohexadecanoylglycerol (14-methyl-pentadecanoyl, iso-C16) + L-serine → CMP + H+ + Phosphatidylserine (14-methyl-pentadecanoyl, iso-C16) | cytoplasm | 2.7.8.8 | GGC_RS08130 | -
PSDI16: isohexadecanoyl-phosphatidylserine decarboxylase | H+ + Phosphatidylserine (14-methyl-pentadecanoyl, iso-C16) → CO2 + Phosphatidylethanolamine (14-methyl-pentadecanoyl, iso-C16) | cytoplasm | 4.1.1.65 | GGC_RS00880 | -
G3PATI17: isoheptadecanoyl-glycerol-3-phosphate O-acyltransferase | Glycerol 3-phosphate + fa11coa, Iso-C17:0 CoA Isoheptadecanoyl-CoA → 1-isoheptadecanoyl-sn-glycerol 3-phosphate (15-methyl-hexadecanoyl, iso-C17) + CoA | cytoplasm | 2.3.1.15 | GGC_RS00565 or (GGC_RS00855 and GGC_RS08360) | -
ACOAAGPATI17: isoheptadecanoyl-1-acylglycerol-3-phosphate O-acyltransferase | 1-isoheptadecanoyl-sn-glycerol 3-phosphate (15-methyl-hexadecanoyl, iso-C17) + fa11coa, Iso-C17:0 CoA Isoheptadecanoyl-CoA → CoA + 1,2-diisoheptadecanoyl-sn-glycerol 3-phosphate (15-methyl-hexadecanoyl, iso-C17) | cytoplasm | 2.3.1.51 | GGC_RS00630 | -
DASYNI17: isoheptadecanoyl-phosphatidate cytidylyltransferase | CTP + H+ + 1,2-diisoheptadecanoyl-sn-glycerol 3-phosphate (15-methyl-hexadecanoyl, iso-C17) → CDP-1,2-diisoheptadecanoylglycerol (15-methyl-hexadecanoyl, iso-C17) + Diphosphate | cytoplasm | 2.7.7.41 | GGC_RS05905 | -
PGSAI17: isoheptadecanoyl-CDPdiacylglycerolsn-glycerol-3-phosphate 3-phosphatidyltransferase | CDP-1,2-diisoheptadecanoylglycerol (15-methyl-hexadecanoyl, iso-C17) + Glycerol 3-phosphate → CMP + H+ + Phosphatidylglycerophosphate (15-methyl-hexadecanoyl, iso-C17) | cytoplasm | 2.7.8.5 | GGC_RS00730 | -
PGPPI17: isoheptadecanoyl-Phosphatidylglycerophosphate phosphohydrolase | H2O + Phosphatidylglycerophosphate (15-methyl-hexadecanoyl, iso-C17) → Phosphatidylglycerol (15-methyl-hexadecanoyl, iso-C17) + phosphate | cytoplasm | 3.1.3.27 | GGC_RS01270 | -
PSSAI17: isoheptadecanoyl-CDPdiacylglycerol-serine O-phosphatidyltransferase | CDP-1,2-diisoheptadecanoylglycerol (15-methyl-hexadecanoyl, iso-C17) + L-serine → CMP + H+ + Phosphatidylserine (15-methyl-hexadecanoyl, iso-C17) | cytoplasm | 2.7.8.8 | GGC_RS08130 | -
PSDI17: isoheptadecanoyl-phosphatidylserine decarboxylase | H+ + Phosphatidylserine (15-methyl-hexadecanoyl, iso-C17) → CO2 + Phosphatidylethanolamine (15-methyl-hexadecanoyl, iso-C17) | cytoplasm | 4.1.1.65 | GGC_RS00880 | -
G3PD5: glycerol-3-phosphate dehydrogenase (ubiquinone-8) | Glycerol 3-phosphate + Ubiquinone-8 → Dihydroxyacetone phosphate + Ubiquinol-8 | cytoplasm | 1.1.99.5 | GGC_RS02205 and GGC_RS02200 | -
G3PD6: glycerol-3-phosphate dehydrogenase (menaquinone-8) | Glycerol 3-phosphate + Menaquinone 8 → Dihydroxyacetone phosphate + Menaquinol 8 | cytoplasm | 1.1.99.5 | GGC_RS02205 and GGC_RS02200 | -
G3PD7: glycerol-3-phosphate dehydrogenase (demethylmenaquinone-8) | 2-Demethylmenaquinone 8 + Glycerol 3-phosphate → 2-Demethylmenaquinol 8 + Dihydroxyacetone phosphate | cytoplasm | 1.1.99.5 | GGC_RS02200 and GGC_RS02205 | -
G3PD8: glycerol 3 phosphate dehydrogenase FAD | FAD + Glycerol 3-phosphate → Dihydroxyacetone phosphate + FADH2 | cytoplasm | 1.1.5.3 | GGC_RS02205 or GGC_RS02200 | -
PSSA180: Phosphatidylserine syntase (n-C18:0) | CDP-1,2-dioctadecanoylglycerol + L-serine → CMP + H+ + phosphatidylserine (dioctadecanoyl, n-C18:0) | cytoplasm | 2.7.8.8 | GGC_RS08130 | -
PSD180: Phosphatidylserine decarboxylase (n-C18:0) | H+ + phosphatidylserine (dioctadecanoyl, n-C18:0) → CO2 + phosphatidylethanolamine (dioctadecanoyl, n-C18:0) | cytoplasm | 4.1.1.65 | GGC_RS00880 | -
CHCOAL: 6-carboxyhexanoate-CoA ligase | ATP + CoA + Pimelate → AMP + Pimeloyl-CoA + Diphosphate | cytoplasm | 6.2.1.14 | - | -
DAGK120: diacylglycerol kinase (n-C12:0) | 1,2-Diacyl-sn-glycerol (didodecanoyl, n-C12:0) + ATP → ADP + H+ + 1,2-didodecanoyl-sn-glycerol 3-phosphate | cytoplasm | 2.7.1.107 | GGC_RS07930 | -
DAGK140: diacylglycerol kinase (n-C14:0) | 1,2-Diacyl-sn-glycerol (ditetradecanoyl, n-C14:0) + ATP → ADP + H+ + 1,2-ditetradecanoyl-sn-glycerol 3-phosphate | cytoplasm | 2.7.1.107 | GGC_RS07930 | -
DAGK141: diacylglycerol kinase (n-C14:1) | 1,2-Diacyl-sn-glycerol (ditetradec-7-enoyl, n-C14:1) + ATP → ADP + H+ + 1,2-ditetradec-7-enoyl-sn-glycerol 3-phosphate | cytoplasm | 2.7.1.107 | GGC_RS07930 | -
DAGK160: diacylglycerol kinase (n-C16:0) | 1,2-Diacyl-sn-glycerol (dihexadecanoyl, n-C16:0) + ATP → ADP + H+ + 1,2-dihexadecanoyl-sn-glycerol 3-phosphate | cytoplasm | 2.7.1.107 | GGC_RS07930 | -
DAGK161: diacylglycerol kinase (n-C16:1) | 1,2-Diacyl-sn-glycerol (dihexadec-9-enoyl, n-C16:1) + ATP → ADP + H+ + 1,2-dihexadec-9-enoyl-sn-glycerol 3-phosphate | cytoplasm | 2.7.1.107 | GGC_RS07930 | -
DAGK180: diacylglycerol kinase (n-C18:0) | 1,2-Diacyl-sn-glycerol (dioctadecanoyl, n-C18:0) + ATP → ADP + H+ + 1,2-dioctadecanoyl-sn-glycerol 3-phosphate | cytoplasm | 2.7.1.107 | GGC_RS07930 | -
DAGK181: diacylglycerol kinase (n-C18:1) | 1,2-Diacyl-sn-glycerol (dioctadec-11-enoyl, n-C18:1) + ATP → ADP + H+ + 1,2-dioctadec-11-enoyl-sn-glycerol 3-phosphate | cytoplasm | 2.7.1.107 | GGC_RS07930 | -
GPDDA1: Glycerophosphodiester Phosphodiesterase (Glycerophosphocholine) | sn-Glycero-3-phosphocholine + H2O → Choline + Glycerol 3-phosphate + H+ | cytoplasm | 3.1.4.2, 3.1.4.46 | GGC_RS02190 | -
IAHDGK: anteisoheptadecanoyl-Diacylglycerol kinase | 1,2-Dianteisoheptadecanoyl-sn-glycerol + ATP → ADP + H+ + 1,2-dianteisoheptadecanoyl-sn-glycerol 3-phosphate (14-methyl-hexadecanoyl, anteiso-C17) | cytoplasm | 2.7.1.107 | GGC_RS07930 | -
IAPDGK: anteisopentadecanoyl-Diacylglycerol kinase | 1,2-Dianteisopentadecanoyl-sn-glycerol + ATP → ADP + H+ + 1,2-dianteisopentadecanoyl-sn-glycerol 3-phosphate (12-methyl-tetradecanoyl, anteiso-C15) | cytoplasm | 2.7.1.107 | GGC_RS07930 | -
IHDGK: isoheptadecanoyl-Diacylglycerol kinase | 1,2-Diisoheptadecanoyl-sn-glycerol + ATP → ADP + H+ + 1,2-diisoheptadecanoyl-sn-glycerol 3-phosphate (15-methyl-hexadecanoyl, iso-C17) | cytoplasm | 2.7.1.107 | GGC_RS07930 | -
IHXDGK: isohexadecanoyl-Diacylglycerol kinase | 1,2-Diisohexadecanoyl-sn-glycerol + ATP → ADP + H+ + 1,2-diisohexadecanoyl-sn-glycerol 3-phosphate (14-methyl-pentadecanoyl, iso-C16) | cytoplasm | 2.7.1.107 | GGC_RS07930 | -
IPDGK: isopentadecanoyl-Diacylglycerol kinase | 1,2-Diisopentadecanoyl-sn-glycerol + ATP → ADP + H+ + 1,2-diisopentadecanoyl-sn-glycerol 3-phosphate (13-methyl-tetradecanoyl, iso-C15) | cytoplasm | 2.7.1.107 | GGC_RS07930 | -
ITDGK: isotetradecanoyl-Diacylglycerol kinase | 1,2-Diisotetradecanoyl-sn-glycerol + ATP → ADP + H+ + 1,2-diisotetradecanoyl-sn-glycerol 3-phosphate (12-methyl-tridecanoyl, iso-C14) | cytoplasm | 2.7.1.107 | GGC_RS07930 | -
LPLIPAL1E120: Lysophospholipase L1 (2-acylglycerophosphoethanolamine, n-C12:0) | 1-Acyl-sn-glycero-3-phosphoethanolamine (n-C12:0) + H2O → laurate + sn-Glycero-3-phosphoethanolamine + H+ | cytoplasm | 3.1.1.5 | GGC_RS01905 | -
GPDDA2: Glycerophosphodiester phosphodiesterase (Glycerophosphoethanolamine) | sn-Glycero-3-phosphoethanolamine + H2O → Ethanolamine + Glycerol 3-phosphate + H+ | cytoplasm | 3.1.4.46 | GGC_RS02190 | -
LPLIPAL1E140: Lysophospholipase L1 (2-acylglycerophosphoethanolamine, n-C14:0) | 1-Acyl-sn-glycero-3-phosphoethanolamine (n-C14:0) + H2O → sn-Glycero-3-phosphoethanolamine + H+ + tetradecanoate (n-C14:0) | cytoplasm | 3.1.1.5 | GGC_RS01905 | -
LPLIPAL1E141: Lysophospholipase L1 (2-acylglycerophosphoethanolamine, n-C14:1) | 1-Acyl-sn-glycero-3-phosphoethanolamine (n-C14:1) + H2O → sn-Glycero-3-phosphoethanolamine + H+ + tetradecenoate (n-C14:1) | cytoplasm | 3.1.1.5 | GGC_RS01905 | -
LPLIPAL1E160: Lysophospholipase L1 (2-acylglycerophosphoethanolamine, n-C16:0) | 1-Acyl-sn-glycero-3-phosphoethanolamine (n-C16:0) + H2O → sn-Glycero-3-phosphoethanolamine + H+ + Hexadecanoate (n-C16:0) | cytoplasm | 3.1.1.5 | GGC_RS01905 | -
LPLIPAL1E161: Lysophospholipase L1 (2-acylglycerophosphoethanolamine, n-C16:1) | 1-Acyl-sn-glycero-3-phosphoethanolamine (n-C16:1) + H2O → sn-Glycero-3-phosphoethanolamine + H+ + Hexadecenoate (n-C16:1) | cytoplasm | 3.1.1.5 | GGC_RS01905 | -
LPLIPAL1E180: Lysophospholipase L1 (2-acylglycerophosphoethanolamine, n-C18:0) | 1-Acyl-sn-glycero-3-phosphoethanolamine (n-C18:0) + H2O → sn-Glycero-3-phosphoethanolamine + H+ + octadecanoate (n-C18:0) | cytoplasm | 3.1.1.5 | GGC_RS01905 | -
LPLIPAL1E181: Lysophospholipase L1 (2-acylglycerophosphoethanolamine, n-C18:1) | 1-Acyl-sn-glycero-3-phosphoethanolamine (n-C18:1) + H2O → sn-Glycero-3-phosphoethanolamine + H+ + octadecenoate (n-C18:1) | cytoplasm | 3.1.1.5 | GGC_RS01905 | -
LPLIPAL1G120: Lysophospholipase L1 (2-acylglycerophosphoglycerol, n-C12:0) | 1-Acyl-sn-glycero-3-phosphoglycerol (n-C12:0) + H2O → laurate + Glycerophosphoglycerol + H+ | cytoplasm | 3.1.1.5 | GGC_RS01905 | -
GPDDA4: Glycerophosphodiester phosphodiesterase (Glycerophosphoglycerol) | Glycerophosphoglycerol + H2O → Glycerol 3-phosphate + Glycerol + H+ | cytoplasm | 3.1.4.46 | GGC_RS02190 | -
LPLIPAL1G140: Lysophospholipase L1 (2-acylglycerophosphoglycerol, n-C14:0) | 1-Acyl-sn-glycero-3-phosphoglycerol (n-C14:0) + H2O → Glycerophosphoglycerol + H+ + tetradecanoate (n-C14:0) | cytoplasm | 3.1.1.5 | GGC_RS01905 | -
LPLIPAL1G141: Lysophospholipase L1 (2-acylglycerophosphoglycerol, n-C14:1) | 1-Acyl-sn-glycero-3-phosphoglycerol (n-C14:1) + H2O → Glycerophosphoglycerol + H+ + tetradecenoate (n-C14:1) | cytoplasm | 3.1.1.5 | GGC_RS01905 | -
LPLIPAL1G160: Lysophospholipase L1 (2-acylglycerophosphoglycerol, n-C16:0) | 1-Acyl-sn-glycero-3-phosphoglycerol (n-C16:0) + H2O → Glycerophosphoglycerol + H+ + Hexadecanoate (n-C16:0) | cytoplasm | 3.1.1.5 | GGC_RS01905 | -
LPLIPAL1G161: Lysophospholipase L1 (2-acylglycerophosphoglycerol, n-C16:1) | 1-Acyl-sn-glycero-3-phosphoglycerol (n-C16:1) + H2O → Glycerophosphoglycerol + H+ + Hexadecenoate (n-C16:1) | cytoplasm | 3.1.1.5 | GGC_RS01905 | -
LPLIPAL1G180: Lysophospholipase L1 (2-acylglycerophosphoglycerol, n-C18:0) | 1-Acyl-sn-glycero-3-phosphoglycerol (n-C18:0) + H2O → Glycerophosphoglycerol + H+ + octadecanoate (n-C18:0) | cytoplasm | 3.1.1.5 | GGC_RS01905 | -
LPLIPAL1G181: Lysophospholipase L1 (2-acylglycerophosphoglycerol, n-C18:1) | 1-Acyl-sn-glycero-3-phosphoglycerol (n-C18:1) + H2O → Glycerophosphoglycerol + H+ + octadecenoate (n-C18:1) | cytoplasm | 3.1.1.5 | GGC_RS01905 | -
LPLIPAL2A120: Lysophospholipase L2 (2-acylglycerophosphotidate, n-C12:0) | 2-dodecanoyl-sn-glycerol 3-phosphate + H2O → laurate + Glycerol 3-phosphate + 2 H+ | cytoplasm | 3.1.1.5 | GGC_RS01905 | -
LPLIPAL2A140: Lysophospholipase L2 (2-acylglycerophosphotidate, n-C14:0) | 2-tetradecanoyl-sn-glycerol 3-phosphate + H2O → Glycerol 3-phosphate + 2 H+ + tetradecanoate (n-C14:0) | cytoplasm | 3.1.1.5 | GGC_RS01905 | -
LPLIPAL2A141: Lysophospholipase L2 (2-acylglycerophosphotidate, n-C14:1) | 2-tetradec-7-enoyl-sn-glycerol 3-phosphate + H2O → Glycerol 3-phosphate + 2 H+ + tetradecenoate (n-C14:1) | cytoplasm | 3.1.1.5 | GGC_RS01905 | -
LPLIPAL2A160: Lysophospholipase L2 (2-acylglycerophosphotidate, n-C16:0) | 2-hexadecanoyl-sn-glycerol 3-phosphate + H2O → Glycerol 3-phosphate + 2 H+ + Hexadecanoate (n-C16:0) | cytoplasm | 3.1.1.5 | GGC_RS01905 | -
LPLIPAL2A161: Lysophospholipase L2 (2-acylglycerophosphotidate, n-C16:1) | 2-hexadec-9-enoyl-sn-glycerol 3-phosphate + H2O → Glycerol 3-phosphate + 2 H+ + Hexadecenoate (n-C16:1) | cytoplasm | 3.1.1.5 | GGC_RS01905 | -
LPLIPAL2A180: Lysophospholipase L2 (2-acylglycerophosphotidate, n-C18:0) | 2-octadecanoyl-sn-glycerol 3-phosphate + H2O → Glycerol 3-phosphate + 2 H+ + octadecanoate (n-C18:0) | cytoplasm | 3.1.1.5 | GGC_RS01905 | -
LPLIPAL2A181: Lysophospholipase L2 (2-acylglycerophosphotidate, n-C18:1) | 2-octadec-11-enoyl-sn-glycerol 3-phosphate + H2O → Glycerol 3-phosphate + 2 H+ + octadecenoate (n-C18:1) | cytoplasm | 3.1.1.5 | GGC_RS01905 | -
LPLIPAL2E120: Lysophospholipase L2 (2-acylglycerophosphoethanolamine, n-C12:0) | 2-Acyl-sn-glycero-3-phosphoethanolamine (n-C12:0) + H2O → laurate + sn-Glycero-3-phosphoethanolamine + H+ | cytoplasm | 3.1.1.5 | GGC_RS01905 | -
LPLIPAL2E140: Lysophospholipase L2 (2-acylglycerophosphoethanolamine, n-C14:0) | 2-Acyl-sn-glycero-3-phosphoethanolamine (n-C14:0) + H2O → sn-Glycero-3-phosphoethanolamine + H+ + tetradecanoate (n-C14:0) | cytoplasm | 3.1.1.5 | GGC_RS01905 | -
LPLIPAL2E141: Lysophospholipase L2 (2-acylglycerophosphoethanolamine, n-C14:1) | 2-Acyl-sn-glycero-3-phosphoethanolamine (n-C14:1) + H2O → sn-Glycero-3-phosphoethanolamine + H+ + tetradecenoate (n-C14:1) | cytoplasm | 3.1.1.5 | GGC_RS01905 | -
LPLIPAL2E160: Lysophospholipase L2 (2-acylglycerophosphoethanolamine, n-C16:0) | 2-Acyl-sn-glycero-3-phosphoethanolamine (n-C16:0) + H2O → sn-Glycero-3-phosphoethanolamine + H+ + Hexadecanoate (n-C16:0) | cytoplasm | 3.1.1.5 | GGC_RS01905 | -
LPLIPAL2E161: Lysophospholipase L2 (2-acylglycerophosphoethanolamine, n-C16:1) | 2-Acyl-sn-glycero-3-phosphoethanolamine (n-C16:1) + H2O → sn-Glycero-3-phosphoethanolamine + H+ + Hexadecenoate (n-C16:1) | cytoplasm | 3.1.1.5 | GGC_RS01905 | -
LPLIPAL2E180: Lysophospholipase L2 (2-acylglycerophosphoethanolamine, n-C18:0) | 2-Acyl-sn-glycero-3-phosphoethanolamine (n-C18:0) + H2O → sn-Glycero-3-phosphoethanolamine + H+ + octadecanoate (n-C18:0) | cytoplasm | 3.1.1.5 | GGC_RS01905 | -
LPLIPAL2E181: Lysophospholipase L2 (2-acylglycerophosphoethanolamine, n-C18:1) | 2-Acyl-sn-glycero-3-phosphoethanolamine (n-C18:1) + H2O → sn-Glycero-3-phosphoethanolamine + H+ + octadecenoate (n-C18:1) | cytoplasm | 3.1.1.5 | GGC_RS01905 | -
LPLIPAL2G120: Lysophospholipase L2 (2-acylglycerophosphoglycerol, n-C12:0) | 2-Acyl-sn-glycero-3-phosphoglycerol (n-C12:0) + H2O → laurate + Glycerophosphoglycerol + H+ | cytoplasm | 3.1.1.5 | GGC_RS01905 | -
LPLIPAL2G140: Lysophospholipase L2 (2-acylglycerophosphoglycerol, n-C14:0) | 2-Acyl-sn-glycero-3-phosphoglycerol (n-C14:0) + H2O → Glycerophosphoglycerol + H+ + tetradecanoate (n-C14:0) | cytoplasm | 3.1.1.5 | GGC_RS01905 | -
LPLIPAL2G141: Lysophospholipase L2 (2-acylglycerophosphoglycerol, n-C14:1) | 2-Acyl-sn-glycero-3-phosphoglycerol (n-C14:1) + H2O → Glycerophosphoglycerol + H+ + tetradecenoate (n-C14:1) | cytoplasm | 3.1.1.5 | GGC_RS01905 | -
LPLIPAL2G160: Lysophospholipase L2 (2-acylglycerophosphoglycerol, n-C16:0) | 2-Acyl-sn-glycero-3-phosphoglycerol (n-C16:0) + H2O → Glycerophosphoglycerol + H+ + Hexadecanoate (n-C16:0) | cytoplasm | 3.1.1.5 | GGC_RS01905 | -
LPLIPAL2G161: Lysophospholipase L2 (2-acylglycerophosphoglycerol, n-C16:1) | 2-Acyl-sn-glycero-3-phosphoglycerol (n-C16:1) + H2O → Glycerophosphoglycerol + H+ + Hexadecenoate (n-C16:1) | cytoplasm | 3.1.1.5 | GGC_RS01905 | -
LPLIPAL2G180: Lysophospholipase L2 (2-acylglycerophosphoglycerol, n-C18:0) | 2-Acyl-sn-glycero-3-phosphoglycerol (n-C18:0) + H2O → Glycerophosphoglycerol + H+ + octadecanoate (n-C18:0) | cytoplasm | 3.1.1.5 | GGC_RS01905 | -
LPLIPAL2G181: Lysophospholipase L2 (2-acylglycerophosphoglycerol, n-C18:1) | 2-Acyl-sn-glycero-3-phosphoglycerol (n-C18:1) + H2O → Glycerophosphoglycerol + H+ + octadecenoate (n-C18:1) | cytoplasm | 3.1.1.5 | GGC_RS01905 | -